Biosynthesis of unsaturated fatty acids in Saccharomyces cerevisiae S288C
Subsystem of Model Exported from COBRA Toolbox (hongzhonglu/yeast_GEM_multi_omics_analysis), a genome-scale metabolic model of Saccharomyces cerevisiae S288C. It holds 20 reactions and 5 genes.

1. peroxisomal acyl-CoA thioesterase (r_0849)
   H2O + stearoyl-CoA => CoA + H+ + stearate  (cytoplasm)
   Genes: TES1 [YJR019C]

2. elongase I (3-oxotetradecanoyl-CoA) (r_2154)
   lauroyl-CoA + malonyl-CoA + H+ => CO2 + CoA + 3-oxotetradecanoyl-CoA  (cytoplasm)
   Genes: ELO1 [YJL196C]

3. B-hydroxyacyl-CoA dehydratase (trans-tetradec-2-enoyl-CoA) (r_2168)
   (S)-3-hydroxytetradecanoyl-CoA <=> H2O + trans-tetradec-2-enoyl-CoA  (cytoplasm)
   Genes: PHS1 [YJL097W]

4. trans-2-enoyl-CoA reductase (n-C14:0CoA) (r_2175)
   H+ + NADPH + trans-tetradec-2-enoyl-CoA => myristoyl-CoA + NADP(+)  (cytoplasm)
   Genes: TSC13 [YDL015C]

5. elongase I (3-oxopalmitoyl-CoA) (r_2155)
   malonyl-CoA + H+ + myristoyl-CoA => CO2 + CoA + 3-oxopalmitoyl-CoA  (cytoplasm)
   Genes: ELO1 [YJL196C]

6. B-hydroxyacyl-CoA dehydratase (trans-hexadec-2-enoyl-CoA) (r_2169)
   (S)-3-hydroxypalmitoyl-CoA <=> H2O + trans-hexadec-2-enoyl-CoA  (cytoplasm)
   Genes: PHS1 [YJL097W]

7. trans-2-enoyl-CoA reductase (n-C16:0CoA) (r_2176)
   H+ + NADPH + trans-hexadec-2-enoyl-CoA => palmitoyl-CoA + NADP(+)  (cytoplasm)
   Genes: TSC13 [YDL015C]

8. palmitoyl-CoA desaturase (n-C16:0CoA -> n-C16:1CoA), ER membrane (r_2182)
   H+ + palmitoyl-CoA + oxygen + NADH => 2 H2O + palmitoleoyl-CoA(4-) + NAD  (cytoplasm)
   Genes: OLE1 [YGL055W]

9. B-hydroxyacyl-CoA dehydratase (trans-octadec-2-enoyl-CoA) (r_2170)
   3-hydroxyoctadecanoyl-CoA <=> H2O + trans-octadec-2-enoyl-CoA  (cytoplasm)
   Genes: PHS1 [YJL097W]

10. trans-2-enoyl-CoA reductase (n-C18:0CoA) (r_2177)
   H+ + NADPH + trans-octadec-2-enoyl-CoA => stearoyl-CoA + NADP(+)  (cytoplasm)
   Genes: TSC13 [YDL015C]

11. stearoyl-CoA desaturase (n-C18:0CoA -> n-C18:1CoA), ER membrane (r_2183)
   H+ + stearoyl-CoA + oxygen + NADH => 2 H2O + NAD + oleoyl-CoA  (cytoplasm)
   Genes: OLE1 [YGL055W]

12. B-hydroxyacyl-CoA dehydratase (trans-icos-2-enoyl-CoA) (r_2171)
   3-hydroxyicosanoyl-CoA <=> H2O + trans-icos-2-enoyl-CoA  (cytoplasm)
   Genes: PHS1 [YJL097W]

13. trans-2-enoyl-CoA reductase (n-C20:0CoA) (r_2178)
   H+ + NADPH + trans-icos-2-enoyl-CoA => icosanoyl-CoA + NADP(+)  (cytoplasm)
   Genes: TSC13 [YDL015C]

14. B-hydroxyacyl-CoA dehydratase (trans-docos-2-enoyl-CoA) (r_2172)
   3-hydroxydocosanoyl-CoA <=> H2O + trans-docos-2-enoyl-CoA  (cytoplasm)
   Genes: PHS1 [YJL097W]

15. trans-2-enoyl-CoA reductase (n-C22:0CoA) (r_2179)
   H+ + NADPH + trans-docos-2-enoyl-CoA => docosanoyl-CoA + NADP(+)  (cytoplasm)
   Genes: TSC13 [YDL015C]

16. B-hydroxyacyl-CoA dehydratase (trans-tetracos-2-enoyl-CoA) (r_2173)
   3-hydroxytetracosanoyl-CoA => H2O + trans-tetracos-2-enoyl-CoA  (cytoplasm)
   Genes: PHS1 [YJL097W]
   Note: MetaNetX ID curated (PR #220) | rxnDirection curated (PR #227)

17. trans-2-enoyl-CoA reductase (n-C24:0CoA) (r_2180)
   H+ + NADPH + trans-tetracos-2-enoyl-CoA => tetracosanoyl-CoA + NADP(+)  (cytoplasm)
   Genes: TSC13 [YDL015C]

18. B-hydroxyacyl-CoA dehydratase (trans-hexacos-2-enoyl-CoA) (r_2174)
   (S)-3-hydroxyhexacosanoyl-CoA <=> H2O + trans-hexacos-2-enoyl-CoA  (cytoplasm)
   Genes: PHS1 [YJL097W]

19. trans-2-enoyl-CoA reductase (n-C26:0CoA) (r_2181)
   H+ + NADPH + trans-hexacos-2-enoyl-CoA => NADP(+) + hexacosanoyl-CoA  (cytoplasm)
   Genes: TSC13 [YDL015C]

20. palmitoyl-CoA hydrolase (r_4583)
   H2O + trans-2,cis-9-octadecadienoyl-CoA => CoA + H+ + (9Z,12Z)-octadecadienoate  (cytoplasm)
   Note: metabolites observed in metabolomics data (PR #156)